One subsystem of GCA_900200035.1 (dienerlab/2026_strain_course), a genome-scale metabolic model of an organism or community that the file does not name: 14 reactions and 15 genes.

1. 4-Hydroxybenzoylformate carboxy-lyase, EC 4.1.1.7
   H+ + 4-Hydroxybenzoylformate → CO2 + p-Hydroxybenzaldehyde  (cytosol)
   Genes: FZTC01000019_1_81

2. 4-hydroxybenzaldehyde:NAD+ oxidoreductase, EC 1.2.1.28
   H2O + NAD + p-Hydroxybenzaldehyde ⇌ 2 H+ + NADH + 4-Hydroxybenzoate  (cytosol)
   Genes: FZTC01000014_1_76 or FZTC01000015_1_42 or FZTC01000015_1_516 or FZTC01000017_1_115 or FZTC01000019_1_121 or FZTC01000019_1_164 or FZTC01000019_1_171 or FZTC01000019_1_53

3. 4-Hydroxybenzaldehyde:NADP+ oxidoreductase, EC 1.2.1.96
   H2O + NADP + p-Hydroxybenzaldehyde ⇌ 2 H+ + NADPH + 4-Hydroxybenzoate  (cytosol)
   Genes: FZTC01000010_1_132 or FZTC01000010_1_88 or FZTC01000012_1_65 or FZTC01000014_1_61 or FZTC01000014_1_76 or FZTC01000015_1_42 or FZTC01000015_1_516 or FZTC01000017_1_115 or FZTC01000019_1_121 or FZTC01000019_1_164 or FZTC01000019_1_171 or FZTC01000019_1_464 or FZTC01000019_1_53

4. mandelate racemase, EC 5.1.2.2
   (S)-Mandelate ⇌ (R)-Mandelate  (cytosol)

5. (S)-4-Hydroxymandelate racemase, EC 5.1.2.2
   (S)-4-Hydroxymandelate ⇌ (R)-4-Hydroxymandelate  (cytosol)

6. p-Methylbenzaldehyde:NADP+ oxidoreductase, EC 1.2.1.28
   H2O + NADP + p-Tolualdehyde ⇌ 2 H+ + NADPH + Toluate  (cytosol)
   Genes: FZTC01000019_1_164

7. Benzaldehyde dehydrogenase, EC 1.2.1.28
   H2O + NAD + p-Tolualdehyde ⇌ 2 H+ + NADH + Toluate  (cytosol)
   Genes: FZTC01000019_1_164

8. rxn03934, EC 1.2.1.28
   H2O + NADP + o-Tolualdehyde ⇌ 2 H+ + NADPH + o-Toluate  (cytosol)
   Genes: FZTC01000019_1_164

9. rxn03935, EC 1.2.1.28
   H2O + NADP + m-Tolualdehyde ⇌ 2 H+ + NADPH + m-toluate  (cytosol)
   Genes: FZTC01000019_1_164

10. Benzaldehyde dehydrogenase, EC 1.2.1.28
   H2O + NAD + m-Tolualdehyde ⇌ 2 H+ + NADH + m-toluate  (cytosol)
   Genes: FZTC01000019_1_164

11. (S)-2-hydroxy-2-phenylacetate:acceptor 2-oxidoreductase, EC 1.1.99.31
   H+ + FMN + (S)-Mandelate → Benzoylformate + FMNH2  (cytosol)
   Genes: FZTC01000053_1_40

12. benzoylformate carboxy-lyase (benzaldehyde-forming), EC 4.1.1.7
   H+ + Benzoylformate → CO2 + Benzaldehyde  (cytosol)
   Genes: FZTC01000019_1_81

13. Benzaldehyde:NAD+ oxidoreductase, EC 1.2.1.29
   H2O + NAD + Benzaldehyde ⇌ 2 H+ + NADH + Benzoate  (cytosol)
   Genes: FZTC01000014_1_76 or FZTC01000015_1_42 or FZTC01000015_1_516 or FZTC01000017_1_115 or FZTC01000019_1_121 or FZTC01000019_1_171 or FZTC01000019_1_464 or FZTC01000019_1_53

14. 3-hydroxybenzaldehyde:NAD+ oxidoreductase, EC 1.2.1.28
   H2O + NAD + 3-Hydroxybenzaldehyde ⇌ 2 H+ + NADH + 3-Hydroxybenzoate  (cytosol)
   Genes: FZTC01000014_1_76 or FZTC01000015_1_42 or FZTC01000015_1_516 or FZTC01000017_1_115 or FZTC01000019_1_121 or FZTC01000019_1_164 or FZTC01000019_1_171 or FZTC01000019_1_53

Genes: FZTC01000014_1_76, FZTC01000015_1_42, FZTC01000015_1_516, FZTC01000017_1_115, FZTC01000019_1_121, FZTC01000019_1_164, FZTC01000019_1_171, FZTC01000019_1_53, FZTC01000010_1_132, FZTC01000010_1_88, FZTC01000012_1_65, FZTC01000014_1_61, FZTC01000019_1_464, FZTC01000019_1_81, FZTC01000053_1_40

Subsystem: mandelate degradation I